# Cardiolipin Biosynthesis CL(15:0/15:1(11Z)/18:1(11Z)/20:1(13Z)) (PW011579)

Organism: Saccharomyces cerevisiae S288C
Source: YMDB

## Proteins
Probable 1-acyl-sn-glycerol-3-phosphate acyltransferase (SLC1, YDL052C, P33333); Glycerol-3-phosphate O-acyltransferase 1 (GPT1, YBL011W, P32784); Glycerol-3-phosphate O-acyltransferase 2 (GPT2, YKR067W, P36148); Lysophospholipid acyltransferase (ALE1, YOR175C, Q08548); CDP-diacylglycerol--glycerol-3-phosphate 3-phosphatidyltransferase (PGS1, YCL004W, P25578); Phosphatidate cytidylyltransferase (CDS1, YBR029C, P38221); Cardiolipin synthase (CRD1, YDL142C, Q07560); Lipase 5 (TGL5, YOR081C, Q12043); Lipase 4 (TGL4, YKR089C, P36165); Phosphatidylglycerophosphatase GEP4, mitochondrial (GEP4, YHR100C, P38812); Taz1p (N1NWI7); Cld1p (N1P9W4); Mitochondrial distribution and morphology protein 35 (MDM35, YKL053C-A, O60200); Mitochondrial distribution and morphology protein 10 (MDM10, YAL010C, P18409); Maintenance of mitochondrial morphology protein 1 (MMM1, YLL006W, P41800); Mitochondrial distribution and morphology protein 34 (MDM34, YGL219C, P53083); Phosphatidate cytidylyltransferase, mitochondrial (TAM41, YGR046W, P53230); Protein UPS1, mitochondrial (UPS1, YLR193C, Q05776); Lysophosphatidic acid:oleoyl-CoA acyltransferase 1 (LOA1, YPR139C, Q06508); Mitochondrial distribution and morphology protein 12 (MDM12, YOL009C, Q92328)

## Metabolites
Coenzyme A; Glycerol 3-phosphate; Pyrophosphate; LPA(16:0/0:0); Cytidine triphosphate; Palmityl-CoA; Dihydroxyacetone phosphate; Cytidine monophosphate; NADPH; NADP; hexadec-2-enoyl-CoA; palmitoyl-CoA; hydron; water; phosphate; PA(16:0/16:1(9Z)); CL(15:0/15:1(11Z)/18:1(11Z)/20:1(13Z)); 1-MLCL(0:0/16:0/16:0/16:0); 2-MLCL(16:0/16:0/16:0/0:0); CDP-DG(15:0/15:1(11Z)); CDP-DG(18:1(11Z)/20:1(13Z)); PA(15:0/15:1(11Z)); PGP(15:0/15:1(11Z)); PG(15:0/15:1(11Z)); Glycerone phosphate

## Reactions of these enzymes among the pathway's metabolites
1. PA(15:0/15:1(11Z)) + Hydrogen Ion + Cytidine triphosphate => Pyrophosphate + CDP-DG(15:0/15:1(11Z)); enzyme: Phosphatidate cytidylyltransferase (CDS1), Phosphatidate cytidylyltransferase, mitochondrial (TAM41)
2. CDP-DG(15:0/15:1(11Z)) + Glycerol 3-phosphate => PGP(15:0/15:1(11Z)) + Hydrogen Ion + Cytidine monophosphate; enzyme: CDP-diacylglycerol--glycerol-3-phosphate 3-phosphatidyltransferase (PGS1)
3. PGP(15:0/15:1(11Z)) + Water => Phosphate + PG(15:0/15:1(11Z)); enzyme: Phosphatidylglycerophosphatase GEP4, mitochondrial (GEP4)
4. PG(15:0/15:1(11Z)) + CDP-DG(18:1(11Z)/20:1(13Z)) => Cytidine monophosphate + Hydrogen Ion + CL(15:0/15:1(11Z)/18:1(11Z)/20:1(13Z)); enzyme: Cardiolipin synthase (CRD1)
5. CL(15:0/15:1(11Z)/18:1(11Z)/20:1(13Z)) => 1-MLCL(0:0/16:0/16:0/16:0); enzyme: Cld1p (N1P9W4)
6. 2-MLCL(16:0/16:0/16:0/0:0) => CL(15:0/15:1(11Z)/18:1(11Z)/20:1(13Z)); enzyme: Taz1p (N1NWI7)